One subsystem of CP015225 (sDiegoMart/coralme), a genome-scale metabolic model of an organism or community that the file does not name: 11 reactions and 12 genes.
The model file names no subsystems; reactions are grouped by the subsystem or pathway that their identifiers have in BiGG, VMH, KEGG or MetaCyc, so a group may be only a fragment of its pathway.

reaction | equation | compartment | EC | gene rule | PMID
Adenosylhomocysteinase | H2O + S-Adenosyl-L-homocysteine <=> Adenosine + L-Homocysteine | cytosol | 3.3.1.1 | G_PA14_05620 [TK06_23210] | -
Methionine synthase | 5-Methyltetrahydrofolate + L-Homocysteine => H+ + L-Methionine + 5,6,7,8-Tetrahydrofolate | cytosol | 2.1.1.13, 2.1.1.14 | G_PA14_40670 [TK06_10465] or G_PA14_39590 [TK06_27290] | -
Methionine adenosyltransferase | ATP + H2O + L-Methionine => Phosphate + Diphosphate + S-Adenosyl-L-methionine | cytosol | 2.5.1.6 | G_PA14_07090 [TK06_23270] | -
Methionine oxidation (spontaneous) | Hydrogen peroxide + L-Methionine => H2O + L-Methionine Sulfoxide | cytosol | - | G_PA_s0001 [PA_s0001] | -
L-methionine-S-oxide reductase | Reduced thioredoxin + L-Methionine Sulfoxide => H2O + L-Methionine + Oxidized thioredoxin | cytosol | 1.8.4.13, 1.8.4.14, 1.8.4.11 | ((G_PA14_66330 [TK06_18390] or G_PA14_27570 [TK06_12305]) and G_PA14_69200 [TK06_22350]) or ((G_PA14_66330 [TK06_18390] or G_PA14_27570 [TK06_12305]) and G_PA14_11340 [TK06_24545]) | -
Methionine oxidation 2 (spontaneous) | Hydrogen peroxide + L-Methionine => H2O + L-methionine-R-sulfoxide | cytosol | - | G_PA_s0001 [PA_s0001] | -
L-methionine-R-sulfoxide reductase | Reduced thioredoxin + L-methionine-R-sulfoxide => H2O + L-Methionine + Oxidized thioredoxin | cytosol | 1.8.4.14, 1.8.4.11 | ((G_PA14_66330 [TK06_18390] or G_PA14_27570 [TK06_12305]) and G_PA14_69200 [TK06_22350]) or ((G_PA14_66330 [TK06_18390] or G_PA14_27570 [TK06_12305]) and G_PA14_11340 [TK06_24545]) | -
Homoserine O trans acetylase | Acetyl-CoA + L-Homoserine <=> Coenzyme A + O Acetyl L homoserine | cytosol | 2.3.1.31 | G_PA14_05080 [TK06_23005] and G_PA14_05070 [TK06_23000] | -
O acetylhomoserine  thiol  lyase | O Acetyl L homoserine + Hydrogen sulfide => H+ + Acetate + L-Homocysteine | cytosol | 2.5.1.49, 2.5.1.- | G_PA14_23930 [TK06_00390] | -
O-succinylhomoserine lyase (L-cysteine) | L-Cysteine + O-Succinyl-L-homoserine => H+ + Succinate + L-Cystathionine | cytosol | 2.5.1.48, 2.5.1.- | G_PA14_23930 [TK06_00390] | -
O succinylhomoserine lyase  elimination   reversible | H2O + O-Succinyl-L-homoserine => Ammonium + H+ + 2-Oxobutanoate + Succinate | cytosol | 2.5.1.48, 4.2.99.9, 4.3.1.-, 2.5.1.- | G_PA14_23930 [TK06_00390] | -

Genes: G_PA14_05620, G_PA14_23930, G_PA14_05080, G_PA14_05070, G_PA14_07090, G_PA_s0001, G_PA14_40670, G_PA14_39590, G_PA14_66330, G_PA14_27570, G_PA14_69200, G_PA14_11340

Subsystem: Methionine Metabolism